One subsystem of Bacteroides (TobyL98/RP2_gutFBA), a genome-scale metabolic model of Phocaeicola vulgatus ATCC 8482: 4 reactions and 5 genes.

reaction | equation | compartment | EC | gene rule | PMID
oxaloacetate decarboxylase | H+ + Oxaloacetate → CO2 + pyruvate | cytosol | 1.1.1.38, 1.1.1.40, 4.1.1.3 | 435590.12.peg.2114 or 435590.12.peg.3561 or 435590.12.peg.2112 | -
ATP:(R)-glycerate 3-phosphotransferase Glycine, serine and threonine metabolism EC:2.7.1.31 | ATP + D-glycerate → H+ + ADP + 3-Phospho-D-glycerate | cytosol | - | 435590.12.peg.1730 | -
Isocitrate:NADP+ oxidoreductase (decarboxylating) Citrate cycle (TCA cycle) EC:1.1.1.42 | NADP+ + Isocitrate ⇌ H+ + NADPH + oxalatosuccinate(3-) | cytosol | 1.1.1.42 | 435590.12.peg.2095 | -
Oxalosuccinate:NADP+ oxidoreductase (decarboxylating) Citrate cycle (TCA cycle) EC:1.1.1.42 | H+ + oxalatosuccinate(3-) → 2-Oxoglutarate + CO2 | cytosol | 1.1.1.42 | 435590.12.peg.2095 | -

Subsystem: Unassigned